EMBL GEMs Streptococcus dysgalactiae subsp equisimilis AC 2713: Carbohydrates and related molecules
Organism: Streptococcus dysgalactiae subsp equisimilis AC 2713
9 reactions and 5 genes.
The model file names no subsystems; reactions are grouped by the subsystem or pathway that their identifiers have in BiGG, VMH, KEGG or MetaCyc, so a group may be only a fragment of its pathway.

- Starch => Dextrin in the extracellular space. Alpha amylase (EC 3.2.1.1), encoded by I6H74_RS00075.
- L-Arabinose + H+ + NADPH <=> NADP+ + L Arabinitol in the cytosol. Arabinose reductase (EC 1.1.1.2, 1.1.1.21), encoded by WP_003054135.1.
- H2O + Cellobiose => 2 D-Glucose in the extracellular space. Beta glucosidase  cellobiose (EC 3.2.1.21, 3.2.1.74), encoded by WP_015057406.1.
- H2O + Alpha Methyl D glucoside => D-Glucose + Methanol in the extracellular space. Beta glucosidase  methyl alpha D glucoside (EC 3.2.1.21), encoded by WP_015057406.1.
- H2O + Beta Methylglucoside => D-Glucose + Methanol in the extracellular space. Beta glucosidase (EC 3.2.1.21), encoded by WP_015057406.1.
- H2O + Formamide => Formate + Ammonium in the cytosol. FORAMD (EC 3.5.1.49), no gene assigned.
- 2 Glyoxylate + H+ => CO2 + 2 Hydroxy 3 oxopropanoate in the cytosol. Glyoxalate carboligase (EC 4.1.1.47), encoded by WP_015057631.1.
- (R)-Glycerate + NAD+ <=> H+ + NADH + 2 Hydroxy 3 oxopropanoate in the cytosol. 2 hydroxy 3 oxopropionate reductase  NAD (EC 1.1.1, 1.1.1.60), no gene assigned.
- 2 H2O + Dextrin => 2 D-Glucose in the cytosol. Maltodextrin glucosidase  dextrin, encoded by dexB.

Genes: I6H74_RS00075, WP_003054135.1, WP_015057406.1, WP_015057631.1, dexB